Histidine metabolism - Streptococcus pyogenes Alab49 (serotype M53)
KEGG pathway stz00340
Organism: Streptococcus pyogenes Alab49 (serotype M53) (Prokaryotes > Bacteria > Bacilli > Streptococcus)
The steps and any description are KEGG's general ones. This genome's genes are matched to them by orthology.
Class: Metabolism > Amino acid metabolism

Histidine degradation, histidine => N-formiminoglutamate => glutamate (module M00045, complete in this genome):
1) L-Histidine => Urocanate. L-Histidine <=> Urocanate + Ammonia (R01168, EC 4.3.1.3). Catalysed by histidine ammonia-lyase: hutH (SPYALAB49_001758).
2) Urocanate => 4-Imidazolone-5-propanoate. 4-Imidazolone-5-propanoate <=> Urocanate + H2O (R02914, EC 4.2.1.49). Catalysed by urocanate hydratase: hutU (SPYALAB49_001752).
3) 4-Imidazolone-5-propanoate => N-Formimino-L-glutamate. 4-Imidazolone-5-propanoate + H2O <=> N-Formimino-L-glutamate (R02288, EC 3.5.2.7). Catalysed by imidazolonepropionase: hutI (SPYALAB49_001751).
4) N-Formimino-L-glutamate => N-Formyl-L-glutamate. Reaction R02286. No gene is listed for this step.
5) N-Formyl-L-glutamate => L-Glutamate. Reaction R00525. No gene is listed for this step.
* Alternative to steps 4-5: N-Formimino-L-glutamate => L-Glutamate. N-Formimino-L-glutamate + H2O <=> L-Glutamate + Formamide (R02285, EC 3.5.3.8). Catalysed by formiminoglutamase: SPYALAB49_001759. Alternatively: 5-Formiminotetrahydrofolate + L-Glutamate <=> Tetrahydrofolate + N-Formimino-L-glutamate (R02287, EC 2.1.2.5). Catalysed by glutamate formiminotransferase / 5-formyltetrahydrofolate cyclo-ligase: ftcD (SPYALAB49_001753).

Modules complete in this genome:
* Histidine degradation, histidine => N-formiminoglutamate => glutamate (M00045)
